Pathway: Nitrogen metabolism - Escherichia coli O150:H5 SE15 (commensal)
KEGG pathway ese00910
Organism: Escherichia coli O150:H5 SE15 (commensal) (Prokaryotes > Bacteria > Enterobacteria > Escherichia)
Projected from a reference pathway through KEGG orthologs, so not all of it need apply to this organism.
Class: Metabolism > Energy metabolism

The biological process of the nitrogen cycle is a complex interplay among different microorganisms catalyzing different reactions, where nitrogen is found in various oxidation states ranging from +5 in nitrate to -3 in ammonia. The core nitrogen cycle involves four reduction pathways and two oxidation pathways. Nitrogen fixation is the process of reducing atmospheric molecular nitrogen to ammonia, a biologically useful reduced form incorporated into amino acids and other vital compounds. The ability of fixing atmospheric nitrogen by the nitrogenase enzyme complex is present in restricted prokaryotes (diazotrophs). The other reduction pathways are assimilatory nitrate reduction and dissimilatory nitrate reduction both for conversion to ammonia, and denitrification. Denitrification is a respiration in which nitrate or nitrite is reduced as a terminal electron acceptor under low oxygen or anoxic conditions, producing gaseous nitrogen compounds (N2, NO and N2O) to the atmosphere. The two oxidation pathways are nitrification and anaerobic ammonium oxidation (anammox). Nitrification is the oxidation of ammonia (NH3) with oxygen into nitrite followed by the oxidation of nitrite into nitrate. The first step is performed by ammonia-oxidizing microorganisms (e.g., Nitrosomonas and Nitrosococcus) and the second step by nitrite-oxidizing microorganisms (e.g., Nitrobacter). Anammox is a biochemical process of oxidizing ammonium (NH4+) into dinitrogen gas (N2) using nitrite as an electron acceptor. It occurs in the anammoxosome, a membrane bound compartment inside the cytoplasm, of anammox bacteria (e.g., Planctomycetes).

## Dissimilatory nitrate reduction, nitrate => ammonia (module M00530, complete in this genome)
Step 1: Nitrate => Nitrite. Nitrite + Acceptor + H2O <=> Nitrate + Reduced acceptor (R00798, EC 1.7.99.-). Catalysed by nitrate reductase / nitrite oxidoreductase, alpha subunit: ECSF_1384, ECSF_1202; nitrate reductase / nitrite oxidoreductase, beta subunit: ECSF_1383, ECSF_1203; nitrate reductase gamma subunit: ECSF_1381, ECSF_1205; nitrate reductase (cytochrome): ECSF_2087; nitrate reductase (cytochrome), electron transfer subunit: ECSF_2084. Alternatively: Nitrate + Hydroquinone <=> Nitrite + Quinone + H2O (R09497, EC 1.7.5.1). Catalysed by nitrate reductase / nitrite oxidoreductase, alpha subunit: ECSF_1384, ECSF_1202; nitrate reductase / nitrite oxidoreductase, beta subunit: ECSF_1383, ECSF_1203; nitrate reductase gamma subunit: ECSF_1381, ECSF_1205. Alternatively: 2 Ferrocytochrome + Nitrate <=> 2 Ferricytochrome + Nitrite + H2O (R03071, EC 1.9.6.1). Catalysed by nitrate reductase (cytochrome): ECSF_2087.
Step 2: Nitrite => Ammonia. Ammonia + 3 NAD+ + 2 H2O <=> Nitrite + 3 NADH + 3 H+ (R00787, EC 1.7.1.15). Catalysed by nitrite reductase (NADH) large subunit: ECSF_3192; nitrite reductase (NADH) small subunit: ECSF_3193. Alternatively: Ammonia + 2 H2O + 6 Ferricytochrome c <=> Nitrite + 6 Ferrocytochrome c + 6 H+ (R05712, EC 1.7.2.2). Catalysed by nitrite reductase (cytochrome c-552): ECSF_3943.

## Further reactions
* Carbamoyl phosphate => Carbamate. ATP + Carbamate <=> ADP + Carbamoyl phosphate (R01395, EC 2.7.2.2). Catalysed by carbamate kinase: ECSF_2670, ECSF_4139, ECSF_0483, ECSF_3677, ECSF_0300.
* Ammonia => L-Glutamine. ATP + L-Glutamate + Ammonia <=> ADP + Orthophosphate + L-Glutamine (R00253, EC 6.3.1.2). Catalysed by glutamine synthetase: ECSF_3723.
* L-Glutamate <=> Ammonia. L-Glutamate + NADP+ + H2O <=> 2-Oxoglutarate + Ammonia + NADPH + H+ (R00248, EC 1.4.1.13, 1.4.1.4). Catalysed by glutamate dehydrogenase (NADP+): ECSF_1622; glutamate synthase (NADPH) large chain: ECSF_3044; glutamate synthase (NADPH) small chain: ECSF_3045.
* L-Glutamine => L-Glutamate. 2 L-Glutamate + NADP+ <=> L-Glutamine + 2-Oxoglutarate + NADPH + H+ (R00114, EC 1.4.1.13). Catalysed by glutamate synthase (NADPH) large chain: ECSF_3044; glutamate synthase (NADPH) small chain: ECSF_3045.
* CO2 => HCO3-. HCO3- + H+ <=> CO2 + H2O (R10092, EC 4.2.1.1). Catalysed by carbonic anhydrase: ECSF_0139.
* Hydroxylamine => Ammonia. Ammonia + NAD+ + H2O <=> Hydroxylamine + NADH + H+ (R00143, EC 1.7.99.1). Catalysed by hydroxylamine reductase: ECSF_0798.

## Other genes on the map
* ECSF_1385: nitrate extrusion protein [K02575]
* ECSF_1201: nitrite extrusion protein [K02575]

## Modules complete in this genome
* Dissimilatory nitrate reduction, nitrate => ammonia (M00530)
